Citric acid cycle in Enterococcus faecium UAA1484
Subsystem of AGORA2 Enterococcus faecium UAA1484, a genome-scale metabolic model of Enterococcus faecium UAA1484, version 2.01. It holds 7 reactions and 6 genes.

1. Malate Dehydrogenase, EC 1.1.1.299, 1.1.1.37
   L-malate + NAD+ <-> H+ + NADH + Oxaloacetate  (cytosol)
   Genes: 1158555.3.1590_38.peg or 1158555.3.487_38.peg

2. phosphoenolpyruvate carboxykinase, EC 4.1.1.49
   ATP + Oxaloacetate <-> ADP + CO2 + Phosphoenolpyruvate  (cytosol)
   Genes: UA7_RS13755

3. malic enzyme (NAD), EC 1.1.1.38
   L-malate + NAD+ -> CO2 + NADH + Pyruvate  (cytosol)
   Genes: UA7_RS10250

4. fumarate reductase, EC 1.3.99.1
   Fumarate + Menaquinol 8 -> Menaquinone 8 + Succinate  (cytosol)
   Genes: 1158555.3.2764_22.peg

5. succinate dehydrogenase, EC 1.3.5.2
   FAD + Succinate <-> FADH2 + Fumarate  (cytosol)
   Genes: UA7_RS12875

6. fumarate reductase, EC 1.3.99.1
   2-Demethylmenaquinol 8 + Fumarate -> 2-Demethylmenaquinone 8 + Succinate  (cytosol)
   Genes: 1158555.3.2764_22.peg

7. fumarate reductase, EC 1.3.99.1
   Fumarate + Ubiquinol-8 -> Ubiquinone-8 + Succinate  (cytosol)

Genes: 1158555.3.2764_22.peg, 1158555.3.1590_38.peg, 1158555.3.487_38.peg, UA7_RS10250, UA7_RS13755, UA7_RS12875